Reactions with no subsystem in Flavobacterium branchiophilum (strain FL-15) (part 4 of 5)
Subsystem of Path2Models BMID000000141717, a genome-scale metabolic model of Flavobacterium branchiophilum (strain FL-15). It holds 607 reactions and 453 genes.

- RNase G degradation substrate mRNA ⇌ 2 a single-stranded RNA in the intracellular. MNXR24323_i (EC 3.1.26.12), encoded by MetaCyc_GHGD_3078_MONOMER.
- a tRNA precursor with a 5' extension and a short 3' extension ⇌ a single-stranded RNA + a tRNA precursor with a short 3' extension in the intracellular. MNXR19665_i (EC 3.1.26.5), encoded by MetaCyc_GHGD_3078_MONOMER or MetaCyc_GHGD_256_MONOMER.
- RNase III mRNA processing substrate ⇌ RNase III processing product mRNA + 2 a single-stranded RNA in the intracellular. MNXR19663_i (EC 3.1.26.3), encoded by MetaCyc_GHGD_3078_MONOMER or MetaCyc_GHGD_240_MONOMER.
- a tRNA precursor with a short 3' extension ⇌ an uncharged tRNA + a nucleoside monophosphate in the intracellular. MNXR38002_i (EC 3.1.13.5), no gene assigned.
- ribonucleoside diphosphate + an uncharged tRNA ⇌ a tRNA precursor with a short 3' extension + phosphate in the intracellular. MNXR38000_i (EC 2.7.7.56), no gene assigned.
- a nucleoside monophosphate ⇌ RNase II degradation substrate mRNA in the intracellular. MNXR36848_i (EC 3.1.13.1), encoded by MetaCyc_GHGD_3078_MONOMER.
- RNase R degradation substrate RNA: + H2O ⇌ a nucleoside monophosphate + a diribonucleotide: in the intracellular. RXN0-7023, encoded by MetaCyc_GHGD_1_MONOMER.
- H2O + a RNA-DNA hybrid ⇌ DNA + a nucleoside monophosphate in the intracellular. MNXR61655_i (EC 3.1.26.4), encoded by MetaCyc_GHGD_236_MONOMER or MetaCyc_GHGD_2355_MONOMER.
- H2O + a nucleoside monophosphate ⇌ ribonucleoside + phosphate in the intracellular. 5'-ribonucleotide phosphohydrolase (EC 3.1.3.31, 3.1.3.5), encoded by MetaCyc_GHGD_1859_MONOMER or MetaCyc_GHGD_2241_MONOMER.
- DNA ⇌ DNA + a nucleoside monophosphate in the intracellular. MNXR36846_i (EC 3.1.11.2), encoded by MetaCyc_GHGD_2743_MONOMER.
- ATP + DNA ⇌ ADP + a double stranded DNA with 5'-terminal phosphate + phosphate in the intracellular. MNXR36856_i (EC 3.1.21.3), encoded by MetaCyc_GHGD_818_MONOMER or MetaCyc_GHGD_1794_MONOMER or MetaCyc_GHGD_1797_MONOMER.
- H2O + DNA ⇌ a double stranded DNA with 5'-terminal phosphate in the intracellular. MNXR61646_i (EC 3.1.21.4, 3.1.21.5), encoded by MetaCyc_GHGD_470_MONOMER or MetaCyc_GHGD_1309_MONOMER or MetaCyc_GHGD_1932_MONOMER or MetaCyc_GHGD_2132_MONOMER or MetaCyc_GHGD_2962_MONOMER or MetaCyc_GHGD_2693_MONOMER.
- 2'-deoxyribonucleoside triphosphate + DNA ⇌ diphosphate(3-) + DNA in the intracellular. Deoxynucleoside triphosphate:DNA deoxynucleotidyltransferase (EC 2.7.7.31, 2.7.7.49, 2.7.7.7), encoded by MetaCyc_GHGD_89_MONOMER or MetaCyc_GHGD_131_MONOMER or MetaCyc_GHGD_155_MONOMER or MetaCyc_GHGD_702_MONOMER or MetaCyc_GHGD_1235_MONOMER or MetaCyc_GHGD_1570_MONOMER or MetaCyc_GHGD_1571_MONOMER or MetaCyc_GHGD_1902_MONOMER or MetaCyc_GHGD_2104_MONOMER or MetaCyc_GHGD_2956_MONOMER or MetaCyc_GHGD_1738_MONOMER or MetaCyc_GHGD_2909_MONOMER.
- H(+) + diphosphate(3-) + GTP ⇌ H(+) + guanosine 3'-diphosphate 5'-triphosphate + H2O in the intracellular. MNXR63945_i (EC 3.1.7.2), encoded by MetaCyc_GHGD_1468_MONOMER.
- a biotinylated [BCCP monomer] + diphosphate(3-) + AMP ⇌ a [biotin-carboxyl-carrier protein monomer] + ATP + biotin in the intracellular. MNXR20176_i (EC 6.3.4.15), encoded by MetaCyc_GHGD_1562_MONOMER.
- H(+) + biotin + 2 5'-deoxyadenosine + 2 L-methionine zwitterion + an unsulfurated sulfur acceptor ⇌ dethiobiotin(1-) + 2 S-adenosyl-L-methionine + S-sulfanyl-[acceptor] in the intracellular. MNXR49040_i (EC 2.8.1.6), encoded by MetaCyc_GHGD_2937_MONOMER.
- an L-cysteine desulfurase + S-sulfanyl-[acceptor] ⇌ an [L-cysteine desulfurase]-S-sulfanyl-L-cysteine + a sulfur acceptor in the intracellular. MNXR49618_i, encoded by MetaCyc_GHGD_3048_MONOMER or MetaCyc_GHGD_842_MONOMER or MetaCyc_GHGD_3050_MONOMER.
- AMP + an L-cysteine desulfurase + a thiocarboxy-adenylated-[ThiS-Protein] ⇌ an [L-cysteine desulfurase]-S-sulfanyl-L-cysteine + a carboxy-adenylated-[ThiS sulfur-carrier protein] in the intracellular. MNXR22265_i, no gene assigned.
- L-cysteine zwitterion + an L-cysteine desulfurase ⇌ L-alanine zwitterion + an [L-cysteine desulfurase]-S-sulfanyl-L-cysteine in the intracellular. MNXR24160_i (EC 2.8.1.7), encoded by MetaCyc_GHGD_3048_MONOMER or MetaCyc_GHGD_842_MONOMER or MetaCyc_GHGD_3050_MONOMER.
- H(+) + L-cysteine zwitterion + a sulfur acceptor ⇌ L-alanine zwitterion + S-sulfanyl-[acceptor] in the intracellular. MNXR62633_i (EC 2.8.1.7), encoded by MetaCyc_GHGD_3048_MONOMER or MetaCyc_GHGD_842_MONOMER or MetaCyc_GHGD_3050_MONOMER.
- L-cysteine zwitterion + a [ThiI sulfur-carrier protein]-L-cysteine ⇌ a [ThiI sulfur-carrier protein]-S-sulfanylcysteine + L-alanine zwitterion in the intracellular. MNXR49832_i (EC 2.8.1.7), encoded by MetaCyc_GHGD_3048_MONOMER or MetaCyc_GHGD_842_MONOMER or MetaCyc_GHGD_3050_MONOMER.
- a ThiI sulfur-carrier protein + AMP + a thiocarboxy-adenylated-[ThiS-Protein] ⇌ a [ThiI sulfur-carrier protein]-S-sulfanylcysteine + a carboxy-adenylated-[ThiS sulfur-carrier protein] in the intracellular. MNXR24016_i, no gene assigned.
- H(+) + S-adenosyl-L-homocysteine + a protein L-β-isoaspartate α-methyl ester ⇌ S-adenosyl-L-methionine + a [protein]-L-β-isoaspartate in the intracellular. MNXR19361_i (EC 2.1.1.77), encoded by MetaCyc_GHGD_1897_MONOMER.
- H(+) + 2 S-adenosyl-L-homocysteine + precorrin-2(7-) ⇌ 2 S-adenosyl-L-methionine + uroporphyrinogen III(8-) in the intracellular. MNXR5286_i (EC 2.1.1.107), encoded by MetaCyc_GHGD_2619_MONOMER.
- H(+) + N6-methyladenine1618 in 23S rRNA + S-adenosyl-L-homocysteine ⇌ adenine1618 in 23S rRNA + S-adenosyl-L-methionine in the intracellular. MNXR57394_i (EC 2.1.1.181), encoded by MetaCyc_GHGD_1240_MONOMER.
- H(+) + menaquinone-7 + S-adenosyl-L-homocysteine ⇌ demethylmenaquinone-7 + S-adenosyl-L-methionine in the intracellular. MNXR23690_i (EC 2.1.1.163), encoded by MetaCyc_GHGD_361_MONOMER.
- H(+) + S-adenosyl-L-homocysteine + menaquinol-6 ⇌ S-adenosyl-L-methionine + demethylmenaquinol-6 in the intracellular. MNXR23710_i (EC 2.1.1.163), encoded by MetaCyc_GHGD_361_MONOMER.
- S-adenosyl-L-homocysteine + a methylated methyl acceptor ⇌ S-adenosyl-L-methionine + a demethylated methyl acceptor in the intracellular. MNXR49698_i (EC 2.1.1.-), no gene assigned.
- H(+) + S-adenosyl-L-homocysteine + tRNA containing 5-methylaminomethyl-2-thiouridylate ⇌ S-adenosyl-L-methionine + a tRNA containing 5-aminomethyl-2-thiouridine in the intracellular. S-adenosyl-L-methionine:tRNA 5-methylaminomethyl-2-thiouridine methyltransferase (EC 2.1.1.61), encoded by MetaCyc_GHGD_2267_MONOMER.
- H(+) + S-adenosyl-L-homocysteine + ubiquinol-9 ⇌ S-adenosyl-L-methionine + 3-demethylubiquinol-9 in the intracellular. MNXR35271_i (EC 2.1.1.64), encoded by MetaCyc_GHGD_1521_MONOMER.
- S-adenosyl-L-homocysteine + N7-methylguanine46 in tRNA ⇌ guanine46 in tRNA + S-adenosyl-L-methionine in the intracellular. MNXR24845_i (EC 2.1.1.33), encoded by MetaCyc_GHGD_263_MONOMER.
- H(+) + S-adenosyl-L-homocysteine + a tRNA containing 5-methyluridine54 ⇌ S-adenosyl-L-methionine + a tRNA uridine54 in the intracellular. MNXR64212_i (EC 2.1.1.35), encoded by MetaCyc_GHGD_2163_MONOMER.
- H(+) + DNA-6-Methyl-Amino-Purines + S-adenosyl-L-homocysteine ⇌ DNA-Adenines + S-adenosyl-L-methionine in the intracellular. R02961 (EC 2.1.1.72), encoded by MetaCyc_GHGD_69_MONOMER or MetaCyc_GHGD_248_MONOMER or MetaCyc_GHGD_471_MONOMER or MetaCyc_GHGD_820_MONOMER or MetaCyc_GHGD_837_MONOMER or MetaCyc_GHGD_854_MONOMER or MetaCyc_GHGD_1800_MONOMER or MetaCyc_GHGD_1941_MONOMER or MetaCyc_GHGD_1959_MONOMER or MetaCyc_GHGD_2133_MONOMER or MetaCyc_GHGD_2167_MONOMER or MetaCyc_GHGD_2288_MONOMER or MetaCyc_GHGD_2694_MONOMER.
- H2O + uroporphyrinogen III(8-) ⇌ hydroxymethylbilane in the intracellular. MNXR32575_i (EC 4.2.1.75), encoded by MetaCyc_GHGD_75_MONOMER.
- 4 H(+) + H2O + 4 porphobilinogen(1-) ⇌ 4 H(+) + 4 NH4(+) + hydroxymethylbilane in the intracellular. MNXR37222_i (EC 2.5.1.61), encoded by MetaCyc_GHGD_73_MONOMER.
- H(+) + NH4(+) ⇌ NH4(+) in the intracellular. MNXR24226_i, no gene assigned.
- 2 H(+) + H2O + dioxygen + 4-Imidazolone-5-propanoate ⇌ NH4(+) + formate + 4-oxoglutaramate in the intracellular. MNXR63351_i, no gene assigned.
- H(+) + N(2)-formyl-N(1)-(5-phospho-D-ribosyl)glycinamide(2-) + ADP + phosphate ⇌ ATP + formate + N(1)-(5-phospho-D-ribosyl)glycinamide(1-) in the intracellular. glycinamide ribonucleotide transformylase (EC 2.1.2.-), encoded by MetaCyc_GHGD_2916_MONOMER.
- H2O + N-formylkynurenine ⇌ 3 H(+) + L-kynurenine zwitterion + formate in the intracellular. MNXR37029_i (EC 3.5.1.9), encoded by MetaCyc_GHGD_1056_MONOMER.
- H2O + GTP ⇌ H(+) + formate + 7,8-dihydroneopterin 3'-triphosphate(4-) in the intracellular. GTP 7,8-8,9-dihydrolase (EC 3.5.4.16), encoded by MetaCyc_GHGD_1632_MONOMER.
- H2O + formyl-L-methionyl peptide ⇌ H(+) + formate + methionyl peptide in the intracellular. Formyl-L-methionyl peptide amidohydrolase (EC 3.5.1.88), encoded by MetaCyc_GHGD_1608_MONOMER.
- H(+) + formate ⇌ CO(2) + H2 in the intracellular. R09094, no gene assigned.
- (S)-3-methyl-2-oxovalerate + an [apo BCAA dehydrogenase E2 protein] N6-lipoyl-L-lysine ⇌ [lipoamide acyltransferase] N6-S-[2-methylbutanoyl]dihydrolipoyl-L-lysine + CO(2) in the intracellular. MNXR20554_i (EC 1.2.4.4), encoded by MetaCyc_GHGD_1498_MONOMER or MetaCyc_GHGD_2160_MONOMER.
- 2-methylbutanoyl-CoA + an [apo BCAA dehydrogenase E2 protein] N6-dihydrolipoyl-L-lysine ⇌ [lipoamide acyltransferase] N6-S-[2-methylbutanoyl]dihydrolipoyl-L-lysine + CoA in the intracellular. MNXR37192_i (EC 2.3.1.168), encoded by MetaCyc_GHGD_1268_MONOMER or MetaCyc_GHGD_1500_MONOMER.
- H(+) + a 2(R)-hydroperoxy fatty acid ⇌ CO(2) + H2O + fatty aldehyde in the intracellular. MNXR63219_i, no gene assigned.
- H(+) + 2-carboxyl-cerotoyl-CoA ⇌ hexacosanoyl-CoA + CO(2) in the intracellular. MNXR64061_i (EC 6.4.1.3), encoded by MetaCyc_GHGD_824_MONOMER.
- 2-Hydroxymuconate semialdehyde + CO(2) ⇌ H(+) + H(+) + 2-hydroxy-5-carboxymuconate-6-semialdehyde in the intracellular. MNXR62231_i, no gene assigned.
- H(+) + 2-hydroxy-5-carboxymuconate-6-semialdehyde ⇌ 3,4-dihydroxybenzoate + dioxygen in the intracellular. MNXR21085_i, no gene assigned.
- H(+) + 2-iminoacetate + hydrogen peroxide ⇌ glycine + dioxygen in the intracellular. MNXR22261_i (EC 1.4.3.19), no gene assigned.
- 2 H(+) + 2 superoxide ⇌ hydrogen peroxide + dioxygen in the intracellular. superoxide:superoxide oxidoreductase (EC 1.15.1.1), encoded by MetaCyc_GHGD_917_MONOMER or MetaCyc_GHGD_918_MONOMER or MetaCyc_GHGD_1555_MONOMER or MetaCyc_GHGD_2972_MONOMER.
- 2 H2O + 4 ferricytochrome c ⇌ 4 a reduced c-type cytochrome + dioxygen in the intracellular. MNXR61914_i (EC 1.9.3.1), encoded by MetaCyc_GHGD_2019_MONOMER or MetaCyc_GHGD_2237_MONOMER or MetaCyc_GHGD_338_MONOMER or MetaCyc_GHGD_339_MONOMER or MetaCyc_GHGD_2018_MONOMER or MetaCyc_GHGD_2020_MONOMER or MetaCyc_GHGD_2175_MONOMER or MetaCyc_GHGD_2238_MONOMER.
- 2 H2O + 2 ferricytochrome c ⇌ 2 a reduced c-type cytochrome + hydrogen peroxide in the intracellular. MNXR61915_i (EC 1.11.1.5), encoded by MetaCyc_GHGD_2078_MONOMER or MetaCyc_GHGD_2169_MONOMER or MetaCyc_GHGD_2214_MONOMER.
- 2 Fe(2+) + 2 dioxygen ⇌ 2 Fe(3+) + 2 superoxide in the intracellular. MNXR22215_i, no gene assigned.
- H(+) + Fe(2+) + hydrogen peroxide ⇌ Fe(3+) + H2O + hydroxyl in the intracellular. MNXR62621_i, no gene assigned.
- H(+) + 8-oxo-dGTP ⇌ dGTP(3-) + hydroxyl in the intracellular. MNXR62372_i, no gene assigned.
- H(+) + 8-oxo-GTP ⇌ GTP + hydroxyl in the intracellular. MNXR62371_i, no gene assigned.
- 2 H(+) + dioxygen + L-tryptophan zwitterion ⇌ N-formylkynurenine in the intracellular. MNXR37809_i (EC 1.13.11.11, 1.13.11.52), encoded by MetaCyc_GHGD_48_MONOMER.
- 2 H(+) + 2-Methyl-4-amino-5-hydroxymethylpyrimidine diphosphate + 2-(2-carboxy-4-methylthiazol-5-yl)ethyl phosphate ⇌ diphosphate(3-) + CO(2) + thiamine(1+) monophosphate(2-) in the intracellular. MNXR62640_i (EC 2.5.1.3), no gene assigned.
- H(+) + a 1,2-diacylglycerol-3-phosphate + CTP(3-) ⇌ diphosphate(3-) + a CDP-2,3,4-saturated-diacylglycerol in the intracellular. MNXR63932_i (EC 2.7.7.41), encoded by MetaCyc_GHGD_2697_MONOMER or MetaCyc_GHGD_1558_MONOMER.
- diphosphate(3-) + AMP + a (R)-2-hydroxy straight chain 2,3,4-saturated fatty acyl CoA ⇌ CoA + ATP + a (R)-2-hydroxy straight chain 2,3,4-saturated fatty acid in the intracellular. MNXR64146_i (EC 6.2.1.-), no gene assigned.
- 2 trans,trans,cis-Geranylgeranyl diphosphate ⇌ 2 diphosphate(3-) + 15-cis-phytoene in the intracellular. MNXR62927_i (EC 2.5.1.32), encoded by MetaCyc_GHGD_2141_MONOMER.
- plastoquinol-9 + 15,9'-di-cis-phytofluene ⇌ plastoquinone-9 + 15-cis-phytoene in the intracellular. MNXR22014_i (EC 1.3.5.5), encoded by MetaCyc_GHGD_2140_MONOMER.
- plastoquinol-9 + 9,9',15-tri-cis-zeta-carotene ⇌ plastoquinone-9 + 15,9'-di-cis-phytofluene in the intracellular. MNXR22015_i (EC 1.3.5.5), encoded by MetaCyc_GHGD_2140_MONOMER.
- 2 plastoquinol-9 + 9,9',15-tri-cis-zeta-carotene ⇌ 2 plastoquinone-9 + 15-cis-phytoene in the intracellular. MNXR21412_i (EC 1.3.5.5), encoded by MetaCyc_GHGD_2140_MONOMER.
- 2 H(+) + diphosphate(3-) + AMP + a [tRNAIle2]-2-lysidine34 ⇌ a [tRNAIle2]-cytidine34 + ATP + L-lysinium(1+) in the intracellular. MNXR63196_i (EC 6.3.4.19), encoded by MetaCyc_GHGD_1436_MONOMER.
- a 2-methyl branched 2,3,4-saturated fatty acid: + CoA + ATP ⇌ a 2-methyl branched 2,3,4-saturated fatty acyl-CoA: + diphosphate(3-) + AMP in the intracellular. RXN66-483, encoded by MetaCyc_GHGD_2083_MONOMER.
- diphosphate(3-) + AMP + linoleoyl-CoA(4-) ⇌ CoA + linoleate + ATP in the intracellular. MNXR2015_i (EC 6.2.1.3), encoded by MetaCyc_GHGD_2083_MONOMER.
- diphosphate(3-) + AMP + a 3-methyl-branched 2,3,4-saturated fatty acyl-CoA ⇌ CoA + ATP + a 3-methyl-branched 2,3,4-saturated fatty acid in the intracellular. MNXR64141_i (EC 6.2.1.-), encoded by MetaCyc_GHGD_2083_MONOMER.
- diphosphate(3-) + AMP + acyl-CoA ⇌ CoA + ATP + oleate in the intracellular. MNXR22988_i (EC 6.2.1.3), encoded by MetaCyc_GHGD_2083_MONOMER.
- diphosphate(3-) + AMP + oleoyl-CoA(4-) ⇌ CoA + ATP + oleate in the intracellular. MNXR2010_i (EC 6.2.1.3), encoded by MetaCyc_GHGD_2083_MONOMER.
- H2O + an all-trans-retinyl ester ⇌ oleate + all-trans-retinol in the intracellular. MNXR22237_i (EC 3.1.1.1), encoded by MetaCyc_GHGD_1281_MONOMER.
- diphosphate(3-) + AMP + 3-[(3aS,4S,7aS)-7a-methyl-1,5-dioxo-octahydro-1H-inden-4-yl]propanoyl-CoA ⇌ CoA + ATP + 9,17-dioxo-1,2,3,4,10,19-hexanorandrostan-5-oate in the intracellular. MNXR22341_i (EC 6.2.1.3), encoded by MetaCyc_GHGD_2083_MONOMER.
- diphosphate(3-) + AMP + α-linolenoyl-CoA ⇌ CoA + ATP + alpha-linolenate in the intracellular. MNXR55347_i (EC 6.2.1.3), encoded by MetaCyc_GHGD_2083_MONOMER.
- 2 H(+) + 3-oxocholest-4-en-26-oate + CoA + ATP ⇌ diphosphate(3-) + AMP + 3-oxocholest-4-en-26-oyl-CoA in the intracellular. MNXR62670_i (EC 6.2.1.3), encoded by MetaCyc_GHGD_2083_MONOMER.
- diphosphate(3-) + AMP + eicosapentaenoyl-CoA ⇌ CoA + all-cis-5,8,11,14,17-icosapentaenoate + ATP in the intracellular. MNXR62726_i (EC 6.2.1.3), encoded by MetaCyc_GHGD_2083_MONOMER.
- caprate + CoA + ATP ⇌ diphosphate(3-) + AMP + decanoyl-CoA in the intracellular. MNXR1994_i (EC 6.2.1.3), no gene assigned.
- diphosphate(3-) + AMP + octanoyl-CoA(4-) ⇌ CoA + ATP + octanoate in the intracellular. MNXR2041_i (EC 6.2.1.2, 6.2.1.3), no gene assigned.
- pristanate + CoA + ATP ⇌ pristanoyl-CoA + diphosphate(3-) + AMP in the intracellular. RXN66-484, no gene assigned.
- diphosphate(3-) + (Z)-15-tetracosenoyl-CoA + AMP ⇌ CoA + ATP + nervonate in the intracellular. MNXR55353_i (EC 6.2.1.3), encoded by MetaCyc_GHGD_2083_MONOMER.
- H2O + formyl-isoglutamine ⇌ formate + L-isoglutamine in the intracellular. MNXR22864_i, no gene assigned.
- a polycistronic tRNA precursor ⇌ a polycistronic tRNA precursor + a tRNA precursor with a 5' extension and a long 3' trailer in the intracellular. MNXR24306_i (EC 3.1.26.12), encoded by MetaCyc_GHGD_3078_MONOMER.
- thioredoxin + ribonucleoside diphosphate ⇌ thioredoxin disulfide + H2O + 2'-deoxyribonucleoside diphosphate in the intracellular. 2'-Deoxyribonucleoside diphosphate:oxidized-thioredoxin 2'-oxidoreductase (EC 1.17.4.1), encoded by MetaCyc_GHGD_598_MONOMER or MetaCyc_GHGD_600_MONOMER.
- thioredoxin ⇌ thioredoxin disulfide + 2 e(-) in the intracellular. MNXR64198_i, no gene assigned.
- thioredoxin + a protein-L-methionine-(S)-S-oxide ⇌ thioredoxin disulfide + H2O + L-methionine zwitterion in the intracellular. MNXR63596_i (EC 1.8.4.11), encoded by MetaCyc_GHGD_412_MONOMER.
- H2O + a protein with N-terminal methionine ⇌ L-methionine zwitterion + a peptide in the intracellular. MNXR61744_i (EC 3.4.11.18), encoded by MetaCyc_GHGD_2573_MONOMER.
- H(+) + acetate + L-methionine zwitterion ⇌ methanethiol + O-acetyl-L-homoserine zwitterion in the intracellular. O-acetyl-L-homoserine:methanethiol 3-amino-3-carboxypropyltransferase (EC 2.5.1.49, 4.2.99.10), encoded by MetaCyc_GHGD_980_MONOMER.
- 1-methylthio-xylulose 5-phosphate: C6H11O7PS + 2 H(+) ⇌ 1-deoxy-D-xylulose 5-phosphate(2-) + methanethiol in the intracellular. RXN-14007, no gene assigned.
- H2O + a O-sialoglycoprotein ⇌ a peptide in the intracellular. MNXR61809_i (EC 3.4.24.57), encoded by MetaCyc_GHGD_1390_MONOMER.
- protein polypeptide chain ⇌ a peptide in the intracellular. MNXR61742_i (EC 3.4.11.15, 3.4.11.20, 3.4.11.21, 3.4.11.3, 3.4.11.6, 3.4.18.1, 3.4.21.-, 3.4.21.1, 3.4.21.10, 3.4.21.100, 3.4.21.102, 3.4.21.103, 3.4.21.106, 3.4.21.107, 3.4.21.108, 3.4.21.109, 3.4.21.112, 3.4.21.117, 3.4.21.118, 3.4.21.12, 3.4.21.19, 3.4.21.2, 3.4.21.20, 3.4.21.25, 3.4.21.26, 3.4.21.3, 3.4.21.34, 3.4.21.35, 3.4.21.36, 3.4.21.37, 3.4.21.39, 3.4.21.4, 3.4.21.48, 3.4.21.49, 3.4.21.50, 3.4.21.53, 3.4.21.57, 3.4.21.59, 3.4.21.61, 3.4.21.62, 3.4.21.63, 3.4.21.64, 3.4.21.65, 3.4.21.66, 3.4.21.67, 3.4.21.70, 3.4.21.71, 3.4.21.76, 3.4.21.78, 3.4.21.79, 3.4.21.80, 3.4.21.81, 3.4.21.82, 3.4.21.90, 3.4.21.91, 3.4.21.92, 3.4.21.93, 3.4.21.94, 3.4.21.96, 3.4.21.97, 3.4.21.99, 3.4.22.1, 3.4.22.10, 3.4.22.15, 3.4.22.16, 3.4.22.2, 3.4.22.25, 3.4.22.27, 3.4.22.3, 3.4.22.30, 3.4.22.31, 3.4.22.32, 3.4.22.33, 3.4.22.34, 3.4.22.35, 3.4.22.37, 3.4.22.38, 3.4.22.39, 3.4.22.41, 3.4.22.42, 3.4.22.43, 3.4.22.44, 3.4.22.46, 3.4.22.47, 3.4.22.48, 3.4.22.50, 3.4.22.51, 3.4.22.52, 3.4.22.6, 3.4.22.67, 3.4.22.7, 3.4.22.8, 3.4.23.1, 3.4.23.12, 3.4.23.16, 3.4.23.18, 3.4.23.19, 3.4.23.2, 3.4.23.20, 3.4.23.21, 3.4.23.22, 3.4.23.23, 3.4.23.24, 3.4.23.25, 3.4.23.26, 3.4.23.28, 3.4.23.29, 3.4.23.3, 3.4.23.30, 3.4.23.31, 3.4.23.32, 3.4.23.34, 3.4.23.40, 3.4.23.41, 3.4.23.42, 3.4.23.44, 3.4.23.47, 3.4.23.49, 3.4.23.5, 3.4.24.1, 3.4.24.11, 3.4.24.12, 3.4.24.15, 3.4.24.17, 3.4.24.18, 3.4.24.20, 3.4.24.21, 3.4.24.22, 3.4.24.23, 3.4.24.24, 3.4.24.25, 3.4.24.26, 3.4.24.27, 3.4.24.28, 3.4.24.29, 3.4.24.30, 3.4.24.31, 3.4.24.33, 3.4.24.34, 3.4.24.35, 3.4.24.36, 3.4.24.37, 3.4.24.38, 3.4.24.39, 3.4.24.40, 3.4.24.41, 3.4.24.42, 3.4.24.43, 3.4.24.44, 3.4.24.45, 3.4.24.46, 3.4.24.47, 3.4.24.48, 3.4.24.49, 3.4.24.50, 3.4.24.51, 3.4.24.52, 3.4.24.53, 3.4.24.54, 3.4.24.6, 3.4.24.60, 3.4.24.61, 3.4.24.62, 3.4.24.63, 3.4.24.65, 3.4.24.66, 3.4.24.67, 3.4.24.69, 3.4.24.72, 3.4.24.73, 3.4.24.74, 3.4.24.78, 3.4.24.81, 3.4.24.83, 3.4.24.85, 3.4.25.1, 5.3.4.1), encoded by MetaCyc_GHGD_1382_MONOMER or MetaCyc_GHGD_520_MONOMER or MetaCyc_GHGD_401_MONOMER or MetaCyc_GHGD_1569_MONOMER or MetaCyc_GHGD_905_MONOMER or MetaCyc_GHGD_257_MONOMER or MetaCyc_GHGD_2725_MONOMER.
- H2O + a peptide ⇌ an L-amino acid + a peptide in the intracellular. MNXR61739_i (EC 3.4.11.1, 3.4.11.14, 3.4.11.16, 3.4.11.9, 3.4.16.5, 3.4.17.1, 3.4.17.18, 3.4.17.19), encoded by MetaCyc_GHGD_1726_MONOMER or MetaCyc_GHGD_3015_MONOMER.
- 5-L-glutamyl amino acid + a peptide ⇌ a (5-L-glutamyl)-L-peptide + an L-amino acid in the intracellular. MNXR61958_i (EC 2.3.2.2), encoded by MetaCyc_GHGD_1243_MONOMER or MetaCyc_GHGD_1713_MONOMER.
- H2O + tripeptide ⇌ an L-amino acid + dipeptide in the intracellular. MNXR61746_i (EC 3.4.11.4), encoded by MetaCyc_GHGD_2411_MONOMER.
- L-ornithinium(1+) + a 2-oxocarboxylate ⇌ L-glutamic 5-semialdehyde zwitterion + an L-amino acid in the intracellular. L-Ornithine:2-oxo-acid aminotransferase (EC 2.6.1.13), encoded by MetaCyc_GHGD_1482_MONOMER.
- H2O + oligopeptide ⇌ a peptide + dipeptide in the intracellular. MNXR61756_i (EC 3.4.14.2, 3.4.14.4, 3.4.15.1, 3.4.15.4, 3.4.15.5), encoded by MetaCyc_GHGD_1747_MONOMER or MetaCyc_GHGD_2361_MONOMER.
- H2O + protein polypeptide chain ⇌ a peptide + dipeptide in the intracellular. MNXR61754_i (EC 3.4.14.11), encoded by MetaCyc_GHGD_463_MONOMER or MetaCyc_GHGD_780_MONOMER.
- H2O + protein polypeptide chain ⇌ a peptide in the intracellular. MNXR61807_i (EC 3.4.24.-, 3.4.24.55, 3.4.24.76, 3.4.24.77), encoded by MetaCyc_GHGD_401_MONOMER.
- oligopeptide ⇌ a peptide in the intracellular. MNXR61783_i (EC 3.4.21.83, 3.4.24.16, 3.4.24.70), encoded by MetaCyc_GHGD_401_MONOMER or MetaCyc_GHGD_1704_MONOMER.
- H2O + a peptide with a leader sequence ⇌ a leader sequence + a peptide in the intracellular. MNXR61786_i (EC 3.4.21.89), encoded by MetaCyc_GHGD_1080_MONOMER.
- H(+) + ATP + ribonucleoside diphosphate ⇌ ribonucleoside triphosphate + ADP in the intracellular. ATP:nucleoside-diphosphate phosphotransferase (EC 2.7.4.6), encoded by MetaCyc_GHGD_2184_MONOMER.
- CoA + chloramphenicol 3-acetate ⇌ acetyl-CoA(4-) + chloramphenicol in the intracellular. Acetyl-CoA:chloramphenicol O3-acetyltransferase (EC 2.3.1.28), encoded by MetaCyc_GHGD_2306_MONOMER.
- H(+) + CoA + N-acetylphosphinatothricinate(2-) ⇌ acetyl-CoA(4-) + phosphinothricin(1-) in the intracellular. acetyl-CoA:phosphinothricin N-acetyltransferase (EC 2.3.1.183), encoded by MetaCyc_GHGD_1629_MONOMER.
- CoA + 4-hydroxybenzoyl-acetyl-CoA ⇌ acetyl-CoA(4-) + 4-hydroxybenzoyl-CoA(4-) in the intracellular. MNXR21332_i (EC 2.3.1.16), encoded by MetaCyc_GHGD_1225_MONOMER or MetaCyc_GHGD_1503_MONOMER.
- CoA + 3-oxodecanoyl-CoA ⇌ acetyl-CoA(4-) + octanoyl-CoA(4-) in the intracellular. MNXR63113_i (EC 2.3.1.16), encoded by MetaCyc_GHGD_1225_MONOMER or MetaCyc_GHGD_1503_MONOMER.
- CoA + 3,22-dioxochol-4-en-24-oyl-CoA ⇌ acetyl-CoA(4-) + 3-oxo-23,24-bisnorchol-4-en-22-oyl-CoA in the intracellular. MNXR22325_i (EC 2.3.1.16), encoded by MetaCyc_GHGD_1225_MONOMER or MetaCyc_GHGD_1503_MONOMER.
- CoA + 3-oxohexanoyl-CoA ⇌ acetyl-CoA(4-) + butanoyl-CoA in the intracellular. MNXR62627_i (EC 2.3.1.16), encoded by MetaCyc_GHGD_1225_MONOMER.
- ADP + phosphate + succinyl-CoA ⇌ CoA + succinate(2-) + ATP in the intracellular. MNXR64187_i (EC 6.2.1.5), encoded by MetaCyc_GHGD_1971_MONOMER or MetaCyc_GHGD_2079_MONOMER.
- H2O + cis-aconitate(3-) ⇌ D-threo-isocitrate(3-) in the intracellular. MNXR444_i (EC 4.2.1.3), encoded by MetaCyc_GHGD_2157_MONOMER.
- citrate ⇌ D-threo-isocitrate(3-) in the intracellular. RXN-14047, encoded by MetaCyc_GHGD_2157_MONOMER.
- a cis-3-enoyl-CoA ⇌ a trans-2-enoyl-CoA in the intracellular. MNXR20332_i (EC 5.3.3.8), encoded by MetaCyc_GHGD_1505_MONOMER.
- H2O + a trans-2-enoyl-CoA ⇌ a (3R)-3-hydroxyacyl-CoA in the intracellular. MNXR22911_i (EC 4.2.1.119), encoded by MetaCyc_GHGD_1501_MONOMER.
- a cis-2-enoyl-CoA + H2O ⇌ a (3R)-3-hydroxyacyl-CoA in the intracellular. MNXR22956_i (EC 4.2.1.17), encoded by MetaCyc_GHGD_1501_MONOMER or MetaCyc_GHGD_1506_MONOMER.
- (5-hydroxyindol-3-yl)acetaldehyde + L-cysteine zwitterion ⇌ 5-hydroxyindole thiazolidine carboxylate + H2O in the intracellular. MNXR21031_i, no gene assigned.
- H(+) + HSO(3)(-) ⇌ HSO(3)(-) in the intracellular. MNXR23192_i, no gene assigned.
- L-canavanine + fumarate(2-) ⇌ canavaninosuccinate in the intracellular. MNXR22505_i (EC 4.3.2.1), encoded by MetaCyc_GHGD_2072_MONOMER.
- 2 H2O + acetaldehyde ⇌ hydrogen peroxide + ethanol in the intracellular. MNXR1047_i (EC 1.11.1.6), encoded by MetaCyc_GHGD_2967_MONOMER.
- ethanol + phosphate ⇌ ethyl phosphate(2-) + H2O in the intracellular. MNXR23435_i (EC 3.1.3.1), encoded by MetaCyc_GHGD_1425_MONOMER.
- sn-glycerol 1-phosphate(2-) + a diacylglycerol prolipoprotein ⇌ a prolipoprotein + sn-glycerol 3-phosphate(2-) in the intracellular. MNXR63856_i, encoded by MetaCyc_GHGD_1630_MONOMER.
- a prolipoprotein + H2O ⇌ a cleaved lipoprotein signal peptide + lipoprotein in the intracellular. MNXR61799_i (EC 3.4.23.36), encoded by MetaCyc_GHGD_2761_MONOMER.